AGORA2 Escherichia coli EC4402: Exchange/demand reaction
Organism: Escherichia coli EC4402
575 reactions and 120 genes.

reaction | equation | compartment | EC | gene rule | PMID
Demand for ATP, Cytosolic | ATP + H2O -> ADP + H+ + phosphate | cytosol | - | - | -
DNA replication | -> DNA replication | cytosol | - | ECEC4402_RS04225 and unknown gene and (ECEC4402_RS29650 or ECEC4402_RS27085 or WP_000126695.1 or ECEC4402_RS29155 or WP_000290823.1) and ECEC4402_RS26325 and ECEC4402_RS01560 and ECEC4402_RS17915 and (ECEC4402_RS25055 or WP_000072067.1) and unknown gene and ECEC4402_RS21140 and (WP_000918827.1 or WP_000833628.1 or WP_000761825.1 or WP_001411704.1 or ECEC4402_RS21380 or WP_000761774.1) and ECEC4402_RS25065 and unknown genes and (ECEC4402_RS10205 or WP_001295576.1) and ECEC4402_RS03415 and ECEC4402_RS21210 and unknown genes and (WP_001281251.1 or ECEC4402_RS16570) and ECEC4402_RS08135 and ECEC4402_RS25665 and (ECEC4402_RS25070 or WP_000059116.1) and unknown gene | -
Protein biosynthesis | -> Protein biosynthesis | cytosol | - | ECEC4402_RS22525 and ECEC4402_RS01485 and ECEC4402_RS22550 and ECEC4402_RS22685 and ECEC4402_RS22515 and unknown gene and ECEC4402_RS22555 and ECEC4402_RS22520 and ECEC4402_RS12720 and ECEC4402_RS22615 and ECEC4402_RS22595 and (ECEC4402_RS20410 or ECEC4402_RS27470) and ECEC4402_RS27825 and ECEC4402_RS24040 and ECEC4402_RS22560 and ECEC4402_RS12730 and ECEC4402_RS22630 and ECEC4402_RS22620 and ECEC4402_RS12705 and ECEC4402_RS04235 and (ECEC4402_RS26330 or ECEC4402_RS07405 or ECEC4402_RS02400) and ECEC4402_RS06145 and ECEC4402_RS03735 and ECEC4402_RS25075 and unknown gene and ECEC4402_RS13535 and ECEC4402_RS22690 and ECEC4402_RS24045 and ECEC4402_RS19300 and unknown gene and ECEC4402_RS00735 and unknown gene and ECEC4402_RS12305 and ECEC4402_RS22195 and ECEC4402_RS22505 and ECEC4402_RS18880 and ECEC4402_RS27840 and ECEC4402_RS26600 and ECEC4402_RS15650 and ECEC4402_RS26590 and (WP_000004459.1 or ECEC4402_RS22470) and ECEC4402_RS18400 and ECEC4402_RS28120 and ECEC4402_RS13585 and ECEC4402_RS05965 and ECEC4402_RS24425 and ECEC4402_RS21895 and ECEC4402_RS27835 and ECEC4402_RS22590 and ECEC4402_RS22640 and ECEC4402_RS08085 and ECEC4402_RS01580 and ECEC4402_RS18895 and ECEC4402_RS26595 and ECEC4402_RS22540 and ECEC4402_RS22570 and ECEC4402_RS22545 and ECEC4402_RS22565 and ECEC4402_RS22870 and ECEC4402_RS22600 and ECEC4402_RS12700 and ECEC4402_RS00750 and ECEC4402_RS22625 and ECEC4402_RS22610 and ECEC4402_RS22000 and ECEC4402_RS24420 and ECEC4402_RS12715 and ECEC4402_RS22635 and (ECEC4402_RS02395 or ECEC4402_RS22530) and ECEC4402_RS22190 and ECEC4402_RS21375 and ECEC4402_RS22585 and ECEC4402_RS17870 and ECEC4402_RS21995 and ECEC4402_RS22605 and ECEC4402_RS22575 and ECEC4402_RS22580 | -
RNA transcription | -> RNA transcription | cytosol | - | ECEC4402_RS26605 and (ECEC4402_RS21385 or WP_000437371.1) and (WP_001031058.1 or ECEC4402_RS21915) and (ECEC4402_RS25080 or WP_000239733.1) and ECEC4402_RS18885 and ECEC4402_RS22510 and ECEC4402_RS17050 and ECEC4402_RS21330 and unknown genes and ECEC4402_RS26610 and unknown gene and ECEC4402_RS18695 | -
Boundary reactions, cytosol, leaves the system: 4-Hydroxy-benzyl alcohol; 5-deoxyribose; 5-Methylthio-D-ribose; S-Adenosyl-4-methylthio-2-oxobutanoate; glycolaldehyde; Hydroquinone; Sodium; Biotin; 5-Deoxyadenosine; glycine betaine; KDO(2)-lipid IV(A) with laurate; [ThiS protein].
Boundary reactions, cytosol, both ways: 4,5-dihydroxy-2,3-pentanedione; Produced biomass; 5,6-Dimethylbenzimidazole; Sulfur; Thiocarboxy-[ThiS protein].
Boundary reactions, extracellular space, both ways: 1,5-Diaminopentane; 1-hydroxy S-ibuprofen; 1-hydroxy S-ibuprofen-glucuronide; 1-OH-midazolam-glucuronide; 1-OH-midazolam; 2-Dehydro-3-deoxy-D-gluconate; 2-Demethylmenaquinone 8; 2-hydroxy-atorvastatin-acid / ortho-hydroxy-atorvastatin acid; 2-hydroxy-atorvastatin-acyl-glucuronide; 2-hydroxy-atorvastatin-lactone / ortho-hydroxy-atorvastatin lactone; 2-hydroxy-atorvastatin-lactone-glucuronide; 2-hydroxy-S-ibuprofen; 2-hydroxy S-ibuprofen-glucuronide; 2-Oxobutanoate; 2-Hydroxycarbamazepine; 2-Hydroxy Carbamazepine Glucuronide; 2-Hydroxymetronidazole; 2-Hydroxymetronidazole Glucuronide; L-dopa; 3-hydroxy S-ibuprofen; 3-hydroxy S-ibuprofen-glucuronide; 3-methoxy-acetaminophen; 3-Hydroxycarbamazepine; 3-Hydroxy Carbamazepine Glucuronide; 3-Hydroxydesloratadine; 3-Hydroxydesloratadine Glucuronide; 3-Hydroxy N-Desethylamiodarone (3-Hydroxy_MDEA) (M8); 3-Hydroxy N-Desethylamiodarone Glucuronide (3-Hydroxy_MDEA_Glc) (M15); 3-Hydroxymorphinan; 3-Hydroxymorphinan O-Glucuronide; 4-Aminobutanoate; 4-Aminobenzoate; 4-Dehydroxytempol; 4-Dehydroxytempol 1-O-Glucuronide; 4-OH-midazolam-glucuronide; 4-Hydroxydiclofenac; 4-Hydroxydiclofenac Glucuronide; 4-Hydroxybenzyl Ketoprofen; 4-Hydroxybenzyl Ketoprofen Glucuronide; 4-Hydroxy Levamisole (M1); 4-Hydroxy Levamisole Glucuronide; 4-Hydroxymethamphetamine; 4-Hydroxymethamphetamine Glucuronide; 4-Hydroxypropanolol; 4-Hydroxypropranolol Glucuronide; 4-Hydroxytriazolam; 4-Hydroxy Triazolam Glucuronide; 4-Hydroxyvoriconazole; 4-Hydroxyvoriconazole Glucuronide; 4-OH-midazolam; 5-Aminosalicylic Acid (Mesalamine); 5-Fluorouracil; 5-Methyltetrahydrofolate; 5-Hydroxy-Sulfapyridine; 5-Hydroxy-Sulfapyridine-O-Glucuronide; 5-hydroxy-fluvastatin; 5-hydroxy-fluvastatin-glucuronide; 6-beta-OH-gliclazide; 6-beta-OH-gliclazide-glucuronide; 6-hydroxy-fluvastatin; 6-hydroxy-fluvastatin-glucuronide; 7-Aminoclonazepam; 7-beta-OH-gliclazide; 7-beta-OH-gliclazide-glucuronide; 7-Dehydrochenodeoxycholate; 3alpha,12alpha-Dihydroxy-7-oxo-5beta-cholanate; 7-hydroxy-Efavirenz; 7-hydroxy-Efavirenz Glucuronide; 8,14-Dihydroxyefavirenz; 8,14-Dihydroxyefavirenz Glucuronide; 8-hydroxy-Efavirenz; 8-hydroxy-Efavirenz Glucuronide; chenodeoxycholate; L-cysteate(1-); N-Hydroxylated Phenacetin; N-Hydroxylated Phenacetin Glucuronide; R-6-Hydroxywarfarin; R-6-Hydroxywarfarin Glucuronate; R-7-Hydroxywarfarin; R-7-Hydroxy Warfarin Glucuronate; R-8-Hydroxywarfarin; R-8-Hydroxywarfarin Glucuronate; S-4-Hydroxywarfarin; S-4-Hydroxywarfarin Glucuronate; S-6-Hydroxywarfarin; S-6-Hydroxywarfarin Glucuronate; Acetate; N-Acetyl-5-Aminosalicylic Acid; Acetyl 4-Aminobenzoylglycine; Acetyl 4-Aminobenzoylglycine Glucuronide; Acetaldehyde; N-acetyl-D-glucosamine; N-Acetylisoniazid; acetaminophen/ paracetamol; Acetaminophen Glucuronide; Acetaminophen glucuronide; Adenosine; Adenosylcobalamin; 2-Oxoglutarate; D-alanine; L-alanine; L-alanyl-L-aspartate; L-alanyl-L-glutamine; L-alanyl-L-glutamate; L-alanylglycine; L-alanyl-L-histidine; L-alanyl-L-leucine; L-alanyl-L-threonine; Allantoin; 4-Hydroxyalprazolam; 4-Hydroxyalprazolam Glucuronide; Alpha-Hydroxyalprazolam; Alpha-Hydroxyalprazolam Glucuronide; Desmethylalfentanil (AM14); Desmethylalfentanil Glucuronide (AM14 Glucuronide); AM1c (cyclosporine); AM1c-glucuronide (cyclosporine); N-(4-Hydroxyphenyl)Propanamide (AM5); N-(4-Hydroxyphenyl)Propanamide Glucuronide (AM5 Glucuronide); Desmethylnoralfentanil (AM6); Desmethylnoralfentanil Glucuronide (AM6 Glucuronide); Amiodarone; Carboxylamiodarone (M12); Carboxylamiodarone Glucuronide (M19); Amiodarone Glucuronide (M16); 4-Aminobenzoylglycine; 4-Aminobenzoylglycine Glucuronide; Oxidation Product Of M3 M6; Amantadine M6 Glucuronide; 7-Amino Nitrozepam; L-arabinose; Arbutin; L-arginine; L-asparagine; arsenite; arsenate; L-aspartate; atorvastatin-acid; atorvastatin-acyl-glucuronide / G2; atorvastatin-ether-glucuronide -G1; atorvastatin-lactone; atorvastatin-lactone-ether-glucuronide / G3; (Bis-(P-Hydroxyphenyl)-Pyridyl-2-Methane; Bis-(P-Hydroxy-Phenyl)-Pyridyl-2-Methane Glucuronide; BILR 355; BILR M10; BILR M12; BILR M14; BILR M15; BILR M16.
Boundary reactions, extracellular space, both ways: BILR M7; Bosentan; Bosentan Glucuronide; Biotin; butanesulfonate; benzoate; Benzoic Acid Glucuronide; Benzamide; calcium(2+); S-carboxy ibuprofen; S-carboxy ibuprofen glucuronide; Cob(I)alamin; Cob(II)alamin; Carbamazepine; Carbamazepine Glucuronide; Cadmium; CD6168; CD6168 Glucuronide; L-cysteinylglycine; Chloramphenicol; Chloramphenicol 3-Glucuronide; Choline; Cholate; Citrate; Chloride; Celecoxib; Carboxycelecoxib; Carboxycelecoxib Glucuronide; Celecoxib Glucuronide; Clopidogrel Carboxylic Acid; Clopidogrel Acyl-Beta-D-Glucuronide; Carbon dioxide; Co2+; L-Carnitine; cerivastatin-M1; cerivastatin-M23; cytosine; crotonobetaine; Cu2+; cerivastatin-M1-glucuronide; cerivastatin-M23-glucuronide; Cyanate; Cytidine; Clonazepam; Deaminated Amiodarone (M5); Deaminated Amiodarone Glucuronide (M14); 2-deoxyadenosine; Diclofenac; Diclofenac Acyl Glucuronide; deoxycholic acid; Deoxycytidine; Di-N-Desethylamiodarone (DDEA); Di-N-Desethylamiodarone Glucuronide Conjugate (DDEA_Glc); Desmethylastemizole; Desmethylastemozole Glucuronide; Gemcitabine; 2,2-Difluorodeoxyuridine; glycochenodeoxycholate; Deoxyguanosine; 2,3-dihydroxicinnamic acid; 3-(2,3-Dihydroxyphenyl)propanoate; Digoxin; Digoxin 16-Glucuronide; Deoxyinosine; Deleobuvir; Deleobuvir Glucuronide; Dimethylamine; Dimethyl sulfide; Dimethyl sulfoxide; 5-O-Desmethyl Donepezil; 6-O-Desmethyldonepezil; Donepezil Metabolite M11; Donepezil Metabolite M12; Donepezil Metabolite M13; Donepezil Metabolite M14; Donepezil Metabolite M9; Etravarine Dihydroxylated (M4, M5, M6); Etravarine Dihydroxylated Glucuronide; Dihydroxyvoriconazole; Dihydroxyvoriconazole Glucuronide; Dopamine; 2-deoxy-D-ribose; Deoxyuridine; Dextrorphan; Dextrorphan O-Glucuronide; Efavirenz; Efavirenz Glucuronide; Eltrombopag; Eltrombopag Glucuronide (M2); Eltrombopag M3 (Glucuronide Conjugate); Eltrombopag M4 (Glucuronide Conjugate); Estradiol c; 17beta-estradiol 3-glucosiduronic acid; Estriol c; 16-Glucuronide-estriol; Estrone cytosol; estrone 3-glucosiduronic acid; Ethanolamine; ethanesulfonate; Ethanol; Ezetimibe; Ezetimibe Glucuronide; formaldehyde; 5-Fluorocytosine; Fe2+; Fe3+; Ferrichrome; Folate; Formate; D-Fructose; D-Fructuronate; L-Fucose 1-phosphate; Fumarate; fluvastatin; fluvstatin-glucuronide; des-isopropyl-dihydro-fluvastatin-tetranor; des-isopropyl-dihydro-fluvastatin-tetranor-glucuronide; D-Glucose 6-phosphate; D-Galactose; D-Galactarate; D-Galactonate; galactitol; D-Galacturonate; D-Glucosamine; gamma-butyrobetaine; glycocholate; glucuronide-conjugate of 3-methoxy-acetaminophen; D-glucose; D-gluconate; D-glucarate(2-); D-glucuronate; L-glutamine; Galantamine; Galantamine Glucuronide; L-glutamate; Glycine; Glycyl-L-asparagine; Glycyl-L-aspartate; glycine betaine; Glycerol; Glycerol 3-phosphate; Gly-Cys; Glycyl-L-glutamine; Glycyl-L-glutamate; Glycylleucine; Glycyl-L-methionine; Glycylphenylalanine; Glycylproline; Glycyl-L-tyrosine; Gemfibrozil.
Boundary reactions, extracellular space, both ways: Gemfibrozil 1-O-Beta-Glucuronide; Gemfibrozil M1 (4-Ring Hydroxylated Metabolite); Gemfibrozil M2 (Benzyl Alcohol Metabolite); Gemfibrozil M3 (Benzoic Acid Metabolite); M3 Glucuronide; M2 Glucuronide; M1 Glucuronide; Guanosine; glucuronide-thiomethyl-acetaminophen conjugate; proton; Hydrogen; Water; Hexadecanoate (n-C16:0); hexanesulfonate; Hg2+; L-histidine; Hesperetin; Hesperetin 3,7-Diglucuronide; Hesperetin 3-O-Glucuronide (Aglycone Of Hesperidin); Hesperetin 3-O-Sulfate; Hesperetin 3-O-Glucuronide 7-Sulfate; Hesperetin 7-O-Glucuronide (Aglycone Of Hesperidin); Hesperetin 7-O-Sulfate; Hesperetin 7-O-Glucuronide 3-Sulfate; Hypoxanthine; ibuprofen-S; ibuprofen acyl glucuronide; L-Idonate; L-isoleucine; Indomethacin; Indomethacin Glucuronide; indole-3-acetate; Indole; Inosine; Indinavir; Indanyl Glucuronide M1; Isethionic acid; Isoniazid; Isosorbide 5-Mononitrate; Isosorbide 5-Mononitrate 2-Beta-D-Glucuronide; potassium; Ketoprofen (2-(3-Benzoylphenyl)Propionic Acid); Ketoprofen Glucuronide; D-lactate; L-lactate; Lactulose; Lactose; L-leucine; Losartan-E3174/ losartan-M6; Losartan; Losartan-N1-glucuronide; Losartan-M4 (glucuronide derivative); Losartan-N2-glucuronide / Losartan-M7; L-lysine; L-malate; Maltose; Maltohexaose; maltotriose; D-Mannose; D-Mannose 6-phosphate; mannotriose (beta-1,4); Midazolam; Midazolam Glucuronide; Midazolam-Glucuronide; Melibiose; methanol; D-Methionine; L-methionine; L-methionyl-L-alanine; L-methionine-R-sulfoxide; L-Methionine Sulfoxide; magnesium; Misonidazole; Misonidazole Glucuronide; Mn2+; D-Mannitol; 3-(n-Morpholino)Propanesulfonic Acid; Menaquinone 7; Menaquinone 8; Morphine; Morphine 3-Glucuronide; Morphine 6-Glucuronide; methanesulfonate; Metronidazole; Metronidazole Beta-D-Glucuronide; Sodium; Nicotinate; Nicotinamide; Nitrosochloramphenicol; Ammonium; NMN; Nitrite; Nitrate; Nisoldipine (M5); Nisoldipine (M5) Glucuronide; Norverapamil; Norverapamil Glucuronide; Nitrazepam, Benzalin, Neozepam; O2; octadecanoate (n-C18:0); O-Desmethylepigalantamine; O-Desmethylepigalantamine Glucuronide; O-Desmethylgalantamine; O-Desmethylgalantamine Glucuronide; Etravarine Monohydroxylated (M1, M2, M3); Etravarine Monohydroxylated Glucuronide (M7); P-Hydroxyphenobarbital; Phenobarbital O-Glucuronide; Ornithine; oxalate(2-); phenylacetate; Lead; p-Cresol; L-phenylalanine; Protoheme; p-hydroxyphenylpropionic acid; 3-(3-Hydroxyphenyl)Propionate Glucuronide; Phenacetin Glucuronide; hydrogenphosphate; Pimelate; (R)-Pantothenate; Propionate; Diphosphate; Phenylpropanoate; L-proline; Probenecid; Probenecid Acyl Beta-D-Glucuronide; Prontosil; Prontosil Glucuronide; Propranolol; Propranolol Glucuronide; Paroxetine Mi; Paroxetine Mii; Paroxetine Mii Glucuronide; Paroxetine Mi Glucuronide; Putrescine; pitavastatin; pitavastatin-glucuronide; pravastatin; pravastatin glucuronide; Pyridoxamine; Pyridoxal; Pyridoxine; R406; Lactam N-Glucuronide Of R406; R529; Glucuronide R529; R788 (Fostamatinib); Regorafenib; regorafenib-N-ß-glucuronide.
Boundary reactions, extracellular space, both ways: Repaglinide; Repaglinide Acyl-Beta-D-Glucuronide; D-ribose; Riboflavin; SKF 104557 (N-Despropyl Ropinirole); SKF 104557 Carbamyl Glucuronide; SKF 96990; SKF 96990 Glucuronide; Hydroxy Ropinirole; SKF 89124 Glucuronide; rosuvastatin; rosuvastatin-glucuronide; Salicin; Sb-611855 (Intermediate Of M3); Sb_Y (Intermediate Of M4); D-glucitol; SCH 488128; SCH 57871; SCH 57871 Glucuronide; selenate; selenite; D-serine; L-serine; Nw 1689 (N-Dealkylated Safinamide); Nw 1689 Acyl Glucuronide; Sulfathiazole; Sulfathiazole Glucuronide; Siroheme; simvastatin-acyl-glucuronide; 2-Sulfamoylacetylphenol; 2-Sulfamoylacetylphenol Glucuronide; simvastatin dihydroxy acid form; SN-38; SN38 glucuronide; sulfate; Spermidine; Sulfinpyrazone; Sulfinpyrazone Glucuronide; Sulfinpyrazone Sulfone; Sulfinpyrazone Sulfone Glucuronide; Sitagliptin; Sitagliptin M3 (Ether Glucuronide Conjugate Of A Hydroxylated Derivative); Sitagliptin M4 (N-Carbomyl Glucuronide Conjugate); Succinate; Sucrose; sulfoacetate; D-Tagaturonate; N-(2-Methyl-3-Chlorophenyl)-Anthranilic Acid; Taurine; taurocholate; taurochenodeoxycholate; Taurodeoxycholic acid; Troglitazone; Troglitazone Glucuronide; 5,6,7,8-Tetrahydrofolate; Thiamin; L-threonine; thiomethyl-sulphoxide-conjugate-acetaminophen; Thymidine; Tolfenamic Acid; Tolfenamic Acid 1A; Tolfenamic Acid 1B; Tolfenamic Acid 1X; Tolfenamic Acid 2; Tolfenamic Acid 2A; Tolfenamic Acid 3; Tolfenamic Acid 4; N-(2-Hydroxymethyl-3-Chlorophenyl)-Anthranilic Acid; N-(2-Hydroxymethyl-3-Chloro-4-Hydroxyphenyl)-Anthranilic Acid; N-(2-Formyl-3-Chlorophenyl) Anthranilic Acid; N-(2-Methyl-3- Chloro-4-Hydroxyphenyl)-Anthranilic Acid; Tolfenamic Acid M4A; N-(2-Methyl-3-Chloro-5-Hydroxyphenyl)-Anthranilic Acid; Tolfenamic Acid M5A; Tolfenamic Acid M5B; N-(2-Carboxy-3-Chlorophenyl)-Anthranilic Acid; N-(2-Methyl-3-Chloro-4-Metoxyphenyl)-Anthranilic Acid; Telmisartan; Telmisartan Glucuronide; trimethylamine; thiomethyl-conjugate-acetaminophen; Trimethylamine N-oxide; Tolcapone; Tolcapone N-Acetyl Amino Metabolite; Tolcapone N-Acetyl Amino Glucuronide; Tolcapone Amine Derivative; Tolcapone Amine Glucuronide; Tolcapone 3-Beta-D-Glucuronide; Tempol 1-O-Glucuronide And 4-O-Glucoside; Tempol 4-O-Glucoside; Tempol 4-O-Glucuronide; Tempol Hydroxylamine; Trehalose; L-tryptophan; thiomethyl-sulphoxide-acetaminophen-glucuronide; thiosulfate(2-); tetradecanoate (n-C14:0); L-tyrosine; uracil; Uridine; L-valine; Xanthine; aldehydo-D-xylose; Zinc.